BiGGr 562_54943: Nucleotide Metabolism
Organism: Escherichia coli (genome 562.54943)
9 reactions and 9 genes.
The model file names no subsystems; reactions are grouped by the subsystem or pathway that their identifiers have in BiGG, VMH, KEGG or MetaCyc, so a group may be only a fragment of its pathway.

- cytidine + GTP(4-) → cytidine 5'-monophosphate(2-) + GDP(3-) + hydron in the cytosol. cytidine kinase (GTP), encoded by PLFGEGPH_01978.
- 2'-deoxyuridine + hydrogenphosphate ⇌ 2-deoxy-alpha-D-ribose 1-phosphate(2-) + uracil in the cytosol. deoxyuridine phosphorylase, encoded by PLFGEGPH_04313 or PLFGEGPH_04315.
- 2'-deoxyadenosine + hydrogenphosphate ⇌ 2-deoxy-alpha-D-ribose 1-phosphate(2-) + adenine in the cytosol. purine-nucleoside phosphorylase (Deoxyadenosine), encoded by PLFGEGPH_04315.
- ATP(4-) + uridine → ADP(3-) + hydron + uridine 5'-monophosphate(2-) in the cytosol. uridine kinase (ATP:Uridine), encoded by PLFGEGPH_01978.
- GTP(4-) + water → guanosine 5'-monophosphate(2-) + hydron + diphosphate(3-) in the cytosol. Nucleoside triphosphate pyrophosphorylase (gtp), encoded by PLFGEGPH_00094 or PLFGEGPH_02697.
- ADP-D-ribose(2-) + water → adenosine 5'-monophosphate(2-) + 2 hydron + D-ribofuranose 5-phosphate(2-) in the cytosol. ADPribose diphosphatase, encoded by PLFGEGPH_03305 or PLFGEGPH_02944.
- water + ITP(4-) → hydron + IMP(2-) + diphosphate(3-) in the cytosol. Nucleoside triphosphate pyrophosphorylase (itp), encoded by PLFGEGPH_02867.
- water + XTP(4-) → hydron + diphosphate(3-) + 5'-xanthylate(2-) in the cytosol. Nucleoside triphosphate pyrophosphorylase (xtp), encoded by PLFGEGPH_02867.
- ATP(4-) + pyridoxaminium(1+) → ADP(3-) + hydron + pyridoxamine 5'-phosphate(1-) in the cytosol. pyridoxamine kinase, encoded by PLFGEGPH_02336.